Sulfur Metabolism (Ethanesulfonate) (SMP0424116)

Organism: Campylobacter gracilis RM3268
Category: Metabolite Pathway / Metabolic
Propagated by homology from SMP0000942

Description:
The sulfur metabolism pathway starts in three possible ways. The first is the uptake of sulfate through an active transport reaction via a sulfate transport system containing an ATP-binding protein which hydrolyses ATP. Sulfate is converted by the sulfate adenylyltransferase enzymatic complex to adenosine phosphosulfate through the addition of adenine from a molecule of ATP, along with one phosphate group. Adenosine phosphosulfate is further converted to phoaphoadenosine phosphosulfate through an ATP hydrolysis and dehydrogenation reaction by the adenylyl-sulfate kinase. Phoaphoadenosine phosphosulfate is finally dehydrogenated and converted to sulfite by phosphoadenosine phosphosulfate reductase. This reaction requires magnesium, and adenosine 3',5'-diphosphate is the bi-product. A thioredoxin is also oxidized. Sulfite can also be produced from the dehydrogenation of cyanide along with the conversion of thiosulfate to thiocyanate by the thiosulfate sulfurtransferase enzymatic complex. Sulfite next undergoes a series of reactions that lead to the production of pyruvic acid, which is a precursor for pathways such as gluconeogenesis. The first reaction in this series is the conversion of sulfite to hydrogen sulfide through hygrogenation and the deoxygenation of sulfite to form a water molecule. The reaction is catalyzed by the sulfite reductase [NADPH] flavoprotein alpha and beta components. Siroheme, 4Fe-4S, flavin mononucleotide, and FAD function as cofactors or prosthetic groups. Hydrogen sulfide next undergoes dehydrogenation in a reversible reaction to form L-Cysteine and acetic acid, via the cysteine synthase complex and the coenzyme pyridoxal 5'-phosphate. L-Cysteine is dehydrogenated and converted to 2-aminoacrylic acid (a bronsted acid) and hydrogen sulfide(which may be reused) by a larger enzymatic complex composed of cysteine synthase A/B, protein malY, cystathionine-β-lyase, and tryptophanase, along with the coenzyme pyridoxal 5'-phosphate. 2-aminoacrylic acid isomerizes to 2-iminopropanoate, which along with a water molecule and a hydrogen ion is lastly converted to pyruvic acid and ammonium in a spontaneous fashion. The second possible initial starting point for sulfur metabolism is the import of taurine(an alternate sulfur source) into the cytoplasm via the taurine ABC transporter complex. Taurine, oxoglutaric acid, and oxygen are converted to sulfite by the alpha-ketoglutarate-dependent taurine dioxygenase. Carbon dioxide, succinic acid, and aminoacetaldehyde are bi-products of this reaction. Sulfite next enters pyruvic acid synthesis as already described. The third variant of sulfur metabolism starts with the import of an alkyl sulfate, in this case 1-butanesulfonate, into the cytoplasm via an aliphatic sulfonate ABC transporter complex which hydrolyses ATP. 1-butanesulfonate is dehydrogenated and along with oxygen is converted to sulfite and betaine aldehyde by the FMNH2-dependent alkanesulfonate monooxygenase enzyme. Water and flavin mononucleotide(which is used in a subsequent reaction as a prosthetic group) are also produced. Sulfite is next converted to pyruvic acid by the process already described.